Cofactor and Prosthetic Group Biosynthesis in an organism or community that the file does not name
Subsystem of Automatically generated model for Zebrafish-Brain-het - Zebrafish-Brain-het (SimonLammmm/ad-pd-retinoid), a genome-scale metabolic model of an organism or community that the file does not name. It holds 14 reactions.
The model file names no subsystems; reactions are grouped by the subsystem or pathway that their identifiers have in BiGG, VMH, KEGG or MetaCyc, so a group may be only a fragment of its pathway.

reaction | equation | compartment | EC | gene rule | PMID
L-aspartate 1-carboxy-lyase (beta-alanine-forming) [plasma membrane] | L-Aspartate -> CO2 + Beta-Alanine | cytoplasm | 4.1.1.15 | - | -
ATP:riboflavin 5'-phosphotransferase [cytosol] | ATP + Riboflavin -> ADP + FMN | cytoplasm | 2.7.1.26 | - | -
5,6,7,8-tetrahydrofolate:NADP+ oxidoreductase [cytosol] | NADP+ + 5,6,7,8-Tetrahydrofolate <-> NADPH + H+ + 7,8-Dihydrofolate | cytoplasm | 1.5.1.3 | - | -
ATP:N-ribosylnicotinamide 5'-phosphotransferase [cytosol] | ATP + N Ribosylnicotinamide C11H15N2O5 -> ADP + NMN | cytoplasm | 2.7.1.22 | - | -
isopentenyl-diphosphate D-isomerase [cytosol] | Isopentenyl diphosphate <-> Dimethylallyl diphosphate | cytoplasm | 5.3.3.2 | - | -
Dimethylallyl-diphosphate:isopentenyl-diphosphate dimethylallyltranstransferase [cytosol] | Isopentenyl diphosphate + Dimethylallyl diphosphate -> Diphosphate + Geranyl diphosphate | cytoplasm | 2.5.1.1 | - | -
Geranyl-diphosphate:isopentenyl-diphosphate geranyltrans-transferase [cytosol] | Isopentenyl diphosphate [cytoplasm] + Geranyl diphosphate [cytoplasm] -> Diphosphate [cytoplasm] + Farnesyl diphosphate [membrane] | several | 2.5.1.10 | - | -
NAD nucleosidase [cytosol] | H2O + NAD+ -> H+ + Nicotinamide + ADPribose | cytoplasm | 3.2.2.5, 3.2.2.6, 3.5.1.- | - | -
pyridoxal-5'-phosphate phosphohydrolase [plasma membrane] | H2O + Pyridoxal 5'-phosphate -> Phosphate + Pyridoxal | cytoplasm | 3.1.3.74 | - | -
ATP:pyridoxal 5'-phosphotransferase [cytosol] | ATP + Pyridoxal -> ADP + Pyridoxal 5'-phosphate + H+ | cytoplasm | 2.7.1.35 | - | -
ATP:pyridoxine 5'-phosphotransferase [cytosol] | ATP + Pyridoxine -> ADP + Pyridoxine 5'-phosphate | cytoplasm | 2.7.1.35 | - | -
pyridoxine-5'-phosphate phosphohydrolase [plasma membrane] | H2O + Pyridoxine 5'-phosphate -> Phosphate + Pyridoxine | cytoplasm | 3.1.3.74 | - | -
ATP:pyridoxal 5'-phosphotransferase [cytosol] | ATP + Pyridoxamine -> ADP + Pyridoxamine 5'-phosphate | cytoplasm | 2.7.1.35 | - | -
pyridoxamine-5'-phosphate phosphohydrolase [plasma membrane] | H2O + Pyridoxamine 5'-phosphate <-> Phosphate + Pyridoxamine | cytoplasm | 3.1.3.74 | - | -